EMBL GEMs Streptomyces tsukubensis NRRL18488: Glycerophospholipid metabolism
Organism: Streptomyces tsukubensis NRRL18488
84 reactions and 16 genes.
The model file names no subsystems; reactions are grouped by the subsystem or pathway that their identifiers have in BiGG, VMH, KEGG or MetaCyc, so a group may be only a fragment of its pathway.

1. 2-acyl-glycerophospho-ethanolamine acyltransferase (n-C12:0)
   2-Acyl-sn-glycero-3-phosphoethanolamine (n-C12:0) + ATP + Dodecanoate (n-C12:0) → AMP + Phosphatidylethanolamine (didodecanoyl, n-C12:0) + Diphosphate  (cytosol)
   Genes: B7R87_RS11220

2. 2-acyl-glycerophospho-ethanolamine acyltransferase (n-C14:0)
   2-Acyl-sn-glycero-3-phosphoethanolamine (n-C14:0) + ATP + Tetradecanoate (n-C14:0) → AMP + Phosphatidylethanolamine (ditetradecanoyl, n-C14:0) + Diphosphate  (cytosol)
   Genes: B7R87_RS11220

3. 2-acyl-glycerophospho-ethanolamine acyltransferase (n-C14:1)
   2-Acyl-sn-glycero-3-phosphoethanolamine (n-C14:1) + ATP + Tetradecenoate (n-C14:1) → AMP + Phosphatidylethanolamine (ditetradec-7-enoyl, n-C14:1) + Diphosphate  (cytosol)
   Genes: B7R87_RS11220

4. 2-acyl-glycerophospho-ethanolamine acyltransferase (n-C18:1)
   2-Acyl-sn-glycero-3-phosphoethanolamine (n-C18:1) + ATP + Octadecenoate (n-C18:1) → AMP + Phosphatidylethanolamine (dioctadec-11-enoyl, n-C18:1) + Diphosphate  (cytosol)
   Genes: B7R87_RS11220

5. 2-acyl-glycerophospho-glycerol acyltransferase (n-C12:0)
   2-Acyl-sn-glycero-3-phosphoglycerol (n-C12:0) + ATP + Dodecanoate (n-C12:0) → AMP + Phosphatidylglycerol (didodecanoyl, n-C12:0) + Diphosphate  (cytosol)
   Genes: B7R87_RS11220

6. 2-acyl-glycerophospho-glycerol acyltransferase (n-C14:0)
   2-Acyl-sn-glycero-3-phosphoglycerol (n-C14:0) + ATP + Tetradecanoate (n-C14:0) → AMP + Phosphatidylglycerol (ditetradecanoyl, n-C14:0) + Diphosphate  (cytosol)
   Genes: B7R87_RS11220

7. 2-acyl-glycerophospho-glycerol acyltransferase (n-C14:1)
   2-Acyl-sn-glycero-3-phosphoglycerol (n-C14:1) + ATP + Tetradecenoate (n-C14:1) → AMP + Phosphatidylglycerol (ditetradec-7-enoyl, n-C14:1) + Diphosphate  (cytosol)
   Genes: B7R87_RS11220

8. 2-acyl-glycerophospho-glycerol acyltransferase (n-C18:1)
   2-Acyl-sn-glycero-3-phosphoglycerol (n-C18:1) + ATP + Octadecenoate (n-C18:1) → AMP + Phosphatidylglycerol (dioctadec-11-enoyl, n-C18:1) + Diphosphate  (cytosol)
   Genes: B7R87_RS11220

9. Diacylglycerol kinase (n-C12:0)
   1,2-Diacyl-sn-glycerol (didodecanoyl, n-C12:0) + ATP → ADP + H+ + 1,2-didodecanoyl-sn-glycerol 3-phosphate  (cytosol)
   Genes: B7R87_RS22760

10. CDP-diacylglycerol synthetase (n-C12:0), EC 2.7.7.41
   CTP + H+ + 1,2-didodecanoyl-sn-glycerol 3-phosphate → CDP-1,2-didodecanoylglycerol + Diphosphate  (cytosol)
   Genes: WP_040913086.1

11. Phosphatidylglycerol synthase (n-C12:0), EC 2.7.8.5
   CDP-1,2-didodecanoylglycerol + Glycerol 3-phosphate → CMP + H+ + Phosphatidylglycerophosphate (didodecanoyl, n-C12:0)  (cytosol)

12. Diacylglycerol kinase (n-C14:1)
   1,2-Diacyl-sn-glycerol (ditetradec-7-enoyl, n-C14:1) + ATP → ADP + H+ + 1,2-ditetradec-7-enoyl-sn-glycerol 3-phosphate  (cytosol)
   Genes: B7R87_RS22760

13. Diacylglycerol kinase (n-C16:0), EC 2.7.1.107
   1,2-Diacyl-sn-glycerol (dihexadecanoyl, n-C16:0) + ATP → ADP + H+ + 1,2-dihexadecanoyl-sn-glycerol 3-phosphate  (cytosol)
   Genes: B7R87_RS24185 or B7R87_RS22760

14. CDP-diacylglycerol synthetase (n-C16:0), EC 2.7.7.41
   CTP + H+ + 1,2-dihexadecanoyl-sn-glycerol 3-phosphate → CDP-1,2-dihexadecanoylglycerol + Diphosphate  (cytosol)
   Genes: WP_040913086.1 or WP_045852841.1

15. Phosphatidylglycerol synthase (n-C16:0), EC 2.7.8.5
   CDP-1,2-dihexadecanoylglycerol + Glycerol 3-phosphate → CMP + H+ + Phosphatidylglycerophosphate (dihexadecanoyl, n-C16:0)  (cytosol)
   Genes: B7R87_RS03595

16. Diacylglycerol kinase (n-C16:1)
   1,2-Diacyl-sn-glycerol (dihexadec-9-enoyl, n-C16:1) + ATP → ADP + H+ + 1,2-dihexadec-9-enoyl-sn-glycerol 3-phosphate  (cytosol)
   Genes: B7R87_RS22760

17. CDP-diacylglycerol synthetase (n-C16:1), EC 2.7.7.41
   CTP + H+ + 1,2-dihexadec-9-enoyl-sn-glycerol 3-phosphate → CDP-1,2-dihexadec-9-enoylglycerol + Diphosphate  (cytosol)
   Genes: WP_040913086.1

18. Phosphatidylserine syntase (n-C16:1), EC 2.7.8.8
   CDP-1,2-dihexadec-9-enoylglycerol + L-Serine → CMP + H+ + Phosphatidylserine (dihexadec-9-enoyl, n-C16:1)  (cytosol)

19. Phosphatidylserine decarboxylase (n-C16:1), EC 4.1.1.65
   H+ + Phosphatidylserine (dihexadec-9-enoyl, n-C16:1) → CO2 + Phosphatidylethanolamine (dihexadec-9enoyl, n-C16:1)  (cytosol)

20. Diacylglycerol kinase (n-C18:0)
   1,2-Diacyl-sn-glycerol (dioctadecanoyl, n-C18:0) + ATP → ADP + H+ + 1,2-dioctadecanoyl-sn-glycerol 3-phosphate  (cytosol)
   Genes: B7R87_RS22760

21. CDP-diacylglycerol synthetase (n-C18:0), EC 2.7.7.41
   CTP + H+ + 1,2-dioctadecanoyl-sn-glycerol 3-phosphate → CDP-1,2-dioctadecanoylglycerol + Diphosphate  (cytosol)
   Genes: WP_040913086.1

22. Phosphatidylglycerol synthase (n-C18:0), EC 2.7.8.5
   CDP-1,2-dioctadecanoylglycerol + Glycerol 3-phosphate → CMP + H+ + Phosphatidylglycerophosphate (dioctadecanoyl, n-C18:0)  (cytosol)

23. Diacylglycerol kinase (n-C18:1)
   1,2-Diacyl-sn-glycerol (dioctadec-11-enoyl, n-C18:1) + ATP → ADP + H+ + 1,2-dioctadec-11-enoyl-sn-glycerol 3-phosphate  (cytosol)
   Genes: B7R87_RS22760

24. CDP-diacylglycerol synthetase (n-C18:1), EC 2.7.7.41
   CTP + H+ + 1,2-dioctadec-11-enoyl-sn-glycerol 3-phosphate → CDP-1,2-dioctadec-11-enoylglycerol + Diphosphate  (cytosol)
   Genes: WP_040913086.1

25. Phosphatidylglycerol synthase (n-C18:1), EC 2.7.8.5
   CDP-1,2-dioctadec-11-enoylglycerol + Glycerol 3-phosphate → CMP + H+ + Phosphatidylglycerophosphate (dioctadec-11-enoyl, n-C18:1)  (cytosol)

26. Lysophospholipase L2 (2-acylglycerophosphoethanolamine, n-C16:1)
   2-Acyl-sn-glycero-3-phosphoethanolamine (n-C16:1) + H2O → Sn-Glycero-3-phosphoethanolamine + H+ + Hexadecenoate (n-C16:1)  (cytosol)

27. Glycerophosphodiester phosphodiesterase (Glycerophosphoethanolamine), EC 3.1.4.46
   Sn-Glycero-3-phosphoethanolamine + H2O → Ethanolamine + Glycerol 3-phosphate + H+  (cytosol)
   Genes: B7R87_RS24960 or B7R87_RS03745 or B7R87_RS02185 or B7R87_RS15550

28. Glycerol-3-phosphate acyltransferase (C12:0), EC 2.3.1.15
   Dodecanoyl-ACP (n-C12:0ACP) + Glycerol 3-phosphate → 1-dodecanoyl-sn-glycerol 3-phosphate + Acyl carrier protein  (cytosol)

29. 1-tetradecanoyl-sn-glycerol 3-phosphate O-acyltransferase (n-C12:0), EC 2.3.1.51
   1-dodecanoyl-sn-glycerol 3-phosphate + Dodecanoyl-ACP (n-C12:0ACP) → Acyl carrier protein + 1,2-didodecanoyl-sn-glycerol 3-phosphate  (cytosol)
   Genes: WP_078902114.1

30. Glycerol-3-phosphate acyltransferase (C14:0), EC 2.3.1.15
   Glycerol 3-phosphate + Myristoyl-ACP (n-C14:0ACP) → 1-tetradecanoyl-sn-glycerol 3-phosphate + Acyl carrier protein  (cytosol)

31. 1-tetradecanoyl-sn-glycerol 3-phosphate O-acyltransferase (n-C14:0), EC 2.3.1.51
   1-tetradecanoyl-sn-glycerol 3-phosphate + Myristoyl-ACP (n-C14:0ACP) → Acyl carrier protein + 1,2-ditetradecanoyl-sn-glycerol 3-phosphate  (cytosol)
   Genes: WP_078902114.1

32. Phosphatidate phosphatase (n-C14:0)
   H2O + 1,2-ditetradecanoyl-sn-glycerol 3-phosphate → 1,2-Diacyl-sn-glycerol (ditetradecanoyl, n-C14:0) + Phosphate  (cytosol)

33. Diacylglycerol kinase (n-C14:0)
   1,2-Diacyl-sn-glycerol (ditetradecanoyl, n-C14:0) + ATP → ADP + H+ + 1,2-ditetradecanoyl-sn-glycerol 3-phosphate  (cytosol)
   Genes: B7R87_RS22760

34. Glycerol-3-phosphate acyltransferase (C14:1), EC 2.3.1.15
   Glycerol 3-phosphate + Cis-tetradec-7-enoyl-[acyl-carrier protein] (n-C14:1) → 1-tetradec-7-enoyl-sn-glycerol 3-phosphate + Acyl carrier protein  (cytosol)

35. 1-tetradec-7-enoyl-sn-glycerol 3-phosphate O-acyltransferase (n-C14:1), EC 2.3.1.51
   1-tetradec-7-enoyl-sn-glycerol 3-phosphate + Cis-tetradec-7-enoyl-[acyl-carrier protein] (n-C14:1) → Acyl carrier protein + 1,2-ditetradec-7-enoyl-sn-glycerol 3-phosphate  (cytosol)
   Genes: WP_078902114.1

36. Glycerol-3-phosphate acyltransferase (C16:0), EC 2.3.1.15
   Glycerol 3-phosphate + Palmitoyl-ACP (n-C16:0ACP) → 1-hexadecanoyl-sn-glycerol 3-phosphate + Acyl carrier protein  (cytosol)

37. 1-hexadecanoyl-sn-glycerol 3-phosphate O-acyltransferase (n-C16:0), EC 2.3.1.51
   1-hexadecanoyl-sn-glycerol 3-phosphate + Palmitoyl-ACP (n-C16:0ACP) → Acyl carrier protein + 1,2-dihexadecanoyl-sn-glycerol 3-phosphate  (cytosol)
   Genes: B7R87_RS03085 or WP_078902114.1 or B7R87_RS05370

38. Glycerol-3-phosphate acyltransferase (C16:1), EC 2.3.1.15
   Glycerol 3-phosphate + Cis-hexadec-9-enoyl-[acyl-carrier protein] (n-C16:1) → 1-hexadec-9-enoyl-sn-glycerol 3-phosphate + Acyl carrier protein  (cytosol)

39. 1-hexadec-7-enoyl-sn-glycerol 3-phosphate O-acyltransferase (n-C16:1), EC 2.3.1.51
   1-hexadec-9-enoyl-sn-glycerol 3-phosphate + Cis-hexadec-9-enoyl-[acyl-carrier protein] (n-C16:1) → Acyl carrier protein + 1,2-dihexadec-9-enoyl-sn-glycerol 3-phosphate  (cytosol)
   Genes: WP_078902114.1 or B7R87_RS05370

40. Glycerol-3-phosphate acyltransferase (C18:0), EC 2.3.1.15
   Glycerol 3-phosphate + Octadecanoyl-ACP (n-C18:0ACP) → 1-octadecanoyl-sn-glycerol 3-phosphate + Acyl carrier protein  (cytosol)

41. 1-octadecanoyl-sn-glycerol 3-phosphate O-acyltransferase (n-C18:0), EC 2.3.1.51
   1-octadecanoyl-sn-glycerol 3-phosphate + Octadecanoyl-ACP (n-C18:0ACP) → Acyl carrier protein + 1,2-dioctadecanoyl-sn-glycerol 3-phosphate  (cytosol)
   Genes: WP_078902114.1 or B7R87_RS05370

42. Glycerol-3-phosphate acyltransferase (C18:1), EC 2.3.1.15
   Glycerol 3-phosphate + Cis-octadec-11-enoyl-[acyl-carrier protein] (n-C18:1) → 1-octadec-11-enoyl-sn-glycerol 3-phosphate + Acyl carrier protein  (cytosol)

43. 1-octadec-7-enoyl-sn-glycerol 3-phosphate O-acyltransferase (n-C18:1), EC 2.3.1.51
   1-octadec-11-enoyl-sn-glycerol 3-phosphate + Cis-octadec-11-enoyl-[acyl-carrier protein] (n-C18:1) → Acyl carrier protein + 1,2-dioctadec-11-enoyl-sn-glycerol 3-phosphate  (cytosol)
   Genes: WP_078902114.1 or B7R87_RS05370

44. Glycerol-3-phosphate dehydrogenase (NAD), EC 1.1.1.94
   Glycerol 3-phosphate + NAD+ ⇌ Dihydroxyacetone phosphate + H+ + NADH  (cytosol)
   Genes: B7R87_RS24615 or B7R87_RS20500 or B7R87_RS31950

45. 2-acyl-glycerophospho-glycerol acyltransferase (n-C16:1)
   2-Acyl-sn-glycero-3-phosphoglycerol (n-C16:1) + ATP + Hexadecenoate (n-C16:1) → AMP + Phosphatidylglycerol (dihexadec-9-enoyl, n-C16:1) + Diphosphate  (cytosol)
   Genes: B7R87_RS11220

46. Lysophospholipase L2 (2-acylglycerophosphoglycerol, n-C16:0)
   2-Acyl-sn-glycero-3-phosphoglycerol (n-C16:0) + H2O → Glycerophosphoglycerol + H+ + Hexadecanoate (n-C16:0)  (cytosol)

47. Glycerophosphodiester phosphodiesterase (Glycerophosphoglycerol), EC 3.1.4.46
   Glycerophosphoglycerol + H2O → Glycerol + Glycerol 3-phosphate + H+  (cytosol)
   Genes: B7R87_RS02185

48. 2-acyl-glycerophospho-ethanolamine acyltransferase (n-C16:0), EC 2.3.1.40
   2-Acyl-sn-glycero-3-phosphoethanolamine (n-C16:0) + ATP + Hexadecanoate (n-C16:0) → AMP + Phosphatidylethanolamine (dihexadecanoyl, n-C16:0) + Diphosphate  (cytosol)
   Genes: B7R87_RS11220

49. 2-acyl-glycerophospho-glycerol acyltransferase (n-C16:0)
   2-Acyl-sn-glycero-3-phosphoglycerol (n-C16:0) + ATP + Hexadecanoate (n-C16:0) → AMP + Phosphatidylglycerol (dihexadecanoyl, n-C16:0) + Diphosphate  (cytosol)
   Genes: B7R87_RS11220

50. Lysophospholipase L2 (2-acylglycerophosphoglycerol, n-C18:0)
   2-Acyl-sn-glycero-3-phosphoglycerol (n-C18:0) + H2O → Glycerophosphoglycerol + H+ + Octadecanoate (n-C18:0)  (cytosol)

51. 2-acyl-glycerophospho-ethanolamine acyltransferase (n-C18:0), EC 2.3.1.40
   2-Acyl-sn-glycero-3-phosphoethanolamine (n-C18:0) + ATP + Octadecanoate (n-C18:0) → AMP + Phosphatidylethanolamine (dioctadecanoyl, n-C18:0) + Diphosphate  (cytosol)
   Genes: B7R87_RS11220

52. 2-acyl-glycerophospho-glycerol acyltransferase (n-C18:0)
   2-Acyl-sn-glycero-3-phosphoglycerol (n-C18:0) + ATP + Octadecanoate (n-C18:0) → AMP + Phosphatidylglycerol (dioctadecanoyl, n-C18:0) + Diphosphate  (cytosol)
   Genes: B7R87_RS11220

53. Phosphatidate phosphatase (periplasmic, n-C12:0)
   H2O + 1,2-didodecanoyl-sn-glycerol 3-phosphate → 1,2-Diacyl-sn-glycerol (didodecanoyl, n-C12:0) + Phosphate  (periplasm)

54. Phosphatidate phosphatase (periplasmic, n-C14:1)
   H2O + 1,2-ditetradec-7-enoyl-sn-glycerol 3-phosphate → 1,2-Diacyl-sn-glycerol (ditetradec-7-enoyl, n-C14:1) + Phosphate  (periplasm)

55. Phosphatidate phosphatase (periplasmic, n-C16:0), EC 3.1.3.4
   H2O + 1,2-dihexadecanoyl-sn-glycerol 3-phosphate → 1,2-Diacyl-sn-glycerol (dihexadecanoyl, n-C16:0) + Phosphate  (periplasm)

56. Phosphatidate phosphatase (periplasmic, n-C16:1)
   H2O + 1,2-dihexadec-9-enoyl-sn-glycerol 3-phosphate → 1,2-Diacyl-sn-glycerol (dihexadec-9-enoyl, n-C16:1) + Phosphate  (periplasm)

57. Phosphatidate phosphatase (periplasmic, n-C18:0)
   H2O + 1,2-dioctadecanoyl-sn-glycerol 3-phosphate → 1,2-Diacyl-sn-glycerol (dioctadecanoyl, n-C18:0) + Phosphate  (periplasm)

58. Phosphatidate phosphatase (periplasmic, n-C18:1)
   H2O + 1,2-dioctadec-11-enoyl-sn-glycerol 3-phosphate → 1,2-Diacyl-sn-glycerol (dioctadec-11-enoyl, n-C18:1) + Phosphate  (periplasm)

59. Phosphatidylglycerol phosphate phosphatase (periplasm, n-C14:0), EC 3.1.3.27
   H2O + Phosphatidylglycerophosphate (didodecanoyl, n-C12:0) → Phosphatidylglycerol (didodecanoyl, n-C12:0) + Phosphate  (periplasm)

60. Phospholipase A1 (phosphatidylglycerol, n-C12:0) (periplasm)
   H2O + Phosphatidylglycerol (didodecanoyl, n-C12:0) → 2-Acyl-sn-glycero-3-phosphoglycerol (n-C12:0) + Dodecanoate (n-C12:0) + H+  (periplasm)

61. Phospholipase A2 (phosphatidylglycerol, n-C12:0) (periplasm)
   H2O + Phosphatidylglycerol (didodecanoyl, n-C12:0) → 1-Acyl-sn-glycero-3-phosphoglycerol (n-C12:0) + Dodecanoate (n-C12:0) + H+  (periplasm)

62. Lysophospholipase L1 (2-acylglycerophosphoglycerol, n-C12:0) (periplasm)
   1-Acyl-sn-glycero-3-phosphoglycerol (n-C12:0) + H2O → Dodecanoate (n-C12:0) + Glycerophosphoglycerol + H+  (periplasm)

63. Phosphatidylglycerol phosphate phosphatase (periplasm, n-C16:0), EC 3.1.3.27
   H2O + Phosphatidylglycerophosphate (dihexadecanoyl, n-C16:0) → Phosphatidylglycerol (dihexadecanoyl, n-C16:0) + Phosphate  (periplasm)

64. Phospholipase A1 (phosphatidylglycerol, n-C16:0) (periplasm)
   H2O + Phosphatidylglycerol (dihexadecanoyl, n-C16:0) → 2-Acyl-sn-glycero-3-phosphoglycerol (n-C16:0) + H+ + Hexadecanoate (n-C16:0)  (periplasm)

65. Phosphatidylglycerol phosphate phosphatase (periplasm, n-C18:0), EC 3.1.3.27
   H2O + Phosphatidylglycerophosphate (dioctadecanoyl, n-C18:0) → Phosphatidylglycerol (dioctadecanoyl, n-C18:0) + Phosphate  (periplasm)

66. Phospholipase A1 (phosphatidylglycerol, n-C18:0) (periplasm)
   H2O + Phosphatidylglycerol (dioctadecanoyl, n-C18:0) → 2-Acyl-sn-glycero-3-phosphoglycerol (n-C18:0) + H+ + Octadecanoate (n-C18:0)  (periplasm)

67. Phosphatidylglycerol phosphate phosphatase (periplasm, n-C18:1), EC 3.1.3.27
   H2O + Phosphatidylglycerophosphate (dioctadec-11-enoyl, n-C18:1) → Phosphatidylglycerol (dioctadec-11-enoyl, n-C18:1) + Phosphate  (periplasm)

68. Phospholipase A1 (phosphatidylglycerol, n-C18:1) (periplasm)
   H2O + Phosphatidylglycerol (dioctadec-11-enoyl, n-C18:1) → 2-Acyl-sn-glycero-3-phosphoglycerol (n-C18:1) + H+ + Octadecenoate (n-C18:1)  (periplasm)

69. Phospholipase A2 (phosphatidylglycerol, n-C18:1) (periplasm)
   H2O + Phosphatidylglycerol (dioctadec-11-enoyl, n-C18:1) → 1-Acyl-sn-glycero-3-phosphoglycerol (n-C18:1) + H+ + Octadecenoate (n-C18:1)  (periplasm)

70. Lysophospholipase L1 (2-acylglycerophosphoglycerol, n-C18:1) (periplasm)
   1-Acyl-sn-glycero-3-phosphoglycerol (n-C18:1) + H2O → Glycerophosphoglycerol + H+ + Octadecenoate (n-C18:1)  (periplasm)

71. Phospholipase A1 (phosphatidylethanolamine, n-C12:0) (periplasm)
   H2O + Phosphatidylethanolamine (didodecanoyl, n-C12:0) → 2-Acyl-sn-glycero-3-phosphoethanolamine (n-C12:0) + Dodecanoate (n-C12:0) + H+  (periplasm)

72. Phospholipase A1 (phosphatidylethanolamine, n-C14:0) (periplasm)
   H2O + Phosphatidylethanolamine (ditetradecanoyl, n-C14:0) → 2-Acyl-sn-glycero-3-phosphoethanolamine (n-C14:0) + H+ + Tetradecanoate (n-C14:0)  (periplasm)

73. Phospholipase A1 (phosphatidylethanolamine, n-C14:1) (periplasm)
   H2O + Phosphatidylethanolamine (ditetradec-7-enoyl, n-C14:1) → 2-Acyl-sn-glycero-3-phosphoethanolamine (n-C14:1) + H+ + Tetradecenoate (n-C14:1)  (periplasm)

74. Phospholipase A1 (phosphatidylethanolamine, n-C16:0) (periplasm), EC 3.1.1.32
   H2O + Phosphatidylethanolamine (dihexadecanoyl, n-C16:0) → 2-Acyl-sn-glycero-3-phosphoethanolamine (n-C16:0) + H+ + Hexadecanoate (n-C16:0)  (periplasm)

75. Phospholipase A1 (phosphatidylethanolamine, n-C16:1) (periplasm)
   H2O + Phosphatidylethanolamine (dihexadec-9enoyl, n-C16:1) → 2-Acyl-sn-glycero-3-phosphoethanolamine (n-C16:1) + H+ + Hexadecenoate (n-C16:1)  (periplasm)

76. Phospholipase A1 (phosphatidylethanolamine, n-C18:0) (periplasm), EC 3.1.1.32
   H2O + Phosphatidylethanolamine (dioctadecanoyl, n-C18:0) → 2-Acyl-sn-glycero-3-phosphoethanolamine (n-C18:0) + H+ + Octadecanoate (n-C18:0)  (periplasm)

77. Phospholipase A1 (phosphatidylethanolamine, n-C18:1) (periplasm)
   H2O + Phosphatidylethanolamine (dioctadec-11-enoyl, n-C18:1) → 2-Acyl-sn-glycero-3-phosphoethanolamine (n-C18:1) + H+ + Octadecenoate (n-C18:1)  (periplasm)

78. Phospholipase A1 (phosphatidylglycerol, n-C14:0) (periplasm)
   H2O + Phosphatidylglycerol (ditetradecanoyl, n-C14:0) → 2-Acyl-sn-glycero-3-phosphoglycerol (n-C14:0) + H+ + Tetradecanoate (n-C14:0)  (periplasm)

79. Phospholipase A1 (phosphatidylglycerol, n-C14:1) (periplasm)
   H2O + Phosphatidylglycerol (ditetradec-7-enoyl, n-C14:1) → 2-Acyl-sn-glycero-3-phosphoglycerol (n-C14:1) + H+ + Tetradecenoate (n-C14:1)  (periplasm)

80. Phospholipase A1 (phosphatidylglycerol, n-C16:1) (periplasm)
   H2O + Phosphatidylglycerol (dihexadec-9-enoyl, n-C16:1) → 2-Acyl-sn-glycero-3-phosphoglycerol (n-C16:1) + H+ + Hexadecenoate (n-C16:1)  (periplasm)

81. Phospholipase A2 (phosphatidate, n-C14:0) (periplasm), EC 3.1.1.4
   H2O + 1,2-ditetradecanoyl-sn-glycerol 3-phosphate → 1-tetradecanoyl-sn-glycerol 3-phosphate + H+ + Tetradecanoate (n-C14:0)  (periplasm)

82. Lysophospholipase L1 (2-acylglycerophosphotidate, n-C14:0) (periplasm), EC 3.1.1.5
   1-tetradecanoyl-sn-glycerol 3-phosphate + H2O → Glycerol 3-phosphate + H+ + Tetradecanoate (n-C14:0)  (periplasm)

83. Phospholipase A2 (phosphatidate, n-C14:1) (periplasm), EC 3.1.1.4
   H2O + 1,2-ditetradec-7-enoyl-sn-glycerol 3-phosphate → 1-tetradec-7-enoyl-sn-glycerol 3-phosphate + H+ + Tetradecenoate (n-C14:1)  (periplasm)

84. Lysophospholipase L1 (2-acylglycerophosphotidate, n-C14:1) (periplasm), EC 3.1.1.5
   1-tetradec-7-enoyl-sn-glycerol 3-phosphate + H2O → Glycerol 3-phosphate + H+ + Tetradecenoate (n-C14:1)  (periplasm)